SRR9222456.asm1 (Gibbons-Lab/2021_microbiome_course_data): Alternate Carbon and Nitrogen source, Amines and Polyamines Metabolism
Organism: an organism or community that the file does not name
8 reactions and 2 genes.
The model file names no subsystems; reactions are grouped by the subsystem or pathway that their identifiers have in BiGG, VMH, KEGG or MetaCyc, so a group may be only a fragment of its pathway.

reaction | equation | compartment | EC | gene rule | PMID
CHOLSH: CHOLINE-SULFATASE-RXN | Choline sulfate + H2O -> Choline + H+ + Sulfate | cytosol | 3.1.6.6 | k79_14_5 | -
CREAT: Creatinase | Creatine cytosol + H2O -> Sarcosine + Urea | cytosol | - | k79_14_34 | -
DMGDH2: Dimethylglycine dehydrogenase | N,N-Dimethylglycine + H2O + NAD+ <-> Formaldehyde + H+ + NADH + Sarcosine | cytosol | - | - | -
CRNDH: Carnitine 3 dehydrogenase | L-Carnitine + NAD+ -> 3 dehydrocarnitine + H+ + NADH | cytosol | - | - | -
OCOAT4: 3 oxoacid CoA transferase  Succinyl CoA dehydrocarnitine | 3 dehydrocarnitine + Succinyl-CoA -> 3 dehydrocarnitine coenzyme A + Succinate | cytosol | - | - | -
GLYBACT1r: Glycine betaine CoA C acetyltransferase | CoA + 3 dehydrocarnitine coenzyme A <-> Acetyl-CoA + Glycine betaine coenzyme A | cytosol | - | - | -
GLYBCOAT: Glycine betaine CoA thioesterase | Glycine betaine coenzyme A + H2O -> CoA + Glycine betaine + H+ | cytosol | - | - | -
GBDM: Glycine betaine demethylase | Glycine betaine + H2O + O2 -> N,N-Dimethylglycine + Formaldehyde + Hydrogen peroxide | cytosol | - | - | -